pcSecYeast_NG (edkerk/pcSecYeastSpecies): Reactions with no subsystem (part 41 of 121)
Organism: Saccharomyces cerevisiae S288C
21536 reactions and 874 genes.

9309. YOL011W_degradation_misfolding_c
   YOL011W_misfolding => YOL011W_subunit  (cytoplasm)

9310. r_YOL011W_subunit_degradation
   858 H2O + 858 ATP + YOL011W_subunit => 858 H+ + 858 phosphate + 27 L-glutamate + 14 L-methionine + 44 L-alanine + 20 L-glutamine + 858 ADP + 43 L-aspartate + 46 L-glycine + 22 L-arginine + 53 L-asparagine + 79 L-serine + 8 L-cysteine + 8 L-histidine + 33 L-isoleucine + 31 L-proline + 44 L-threonine + 11 L-tryptophan + 18 L-tyrosine + 57 L-leucine + 25 L-lysine + 39 L-phenylalanine + 39 L-valine  (cytoplasm)

9311. YOL011W GPI G6 M8 GLNG Golgi N linked glycosylation I sec ManI complex
   42 H2O + YOL011W_GPI_G6_M8 => 42 D-mannose + YOL011W_GPI_G6_M8_M5  (Golgi)

9312. YOL011W GPI G6 M8 GLNG Golgi N linked glycosylation II sec ManII complex
   14 H2O + YOL011W_GPI_G6_M8_M5 => 14 D-mannose + YOL011W_GPI_G6_M8_M3  (Golgi)

9313. YOL011W GPI G6 M8 GLNG Golgi N linked glycosylation III sec GnTI complex
   14 UDP-N-acetyl-alpha-D-glucosamine + YOL011W_GPI_G6_M8_M3 => 14 H+ + 14 UDP + YOL011W_GPI_G6_M8_GNG_M3GNA3  (Golgi)

9314. YOL011W GPI G6 M8 GLNG Golgi N linked glycosylation II sec GnTII complex
   14 UDP-N-acetyl-alpha-D-glucosamine + YOL011W_GPI_G6_M8_GNG_M3GNA3 => 14 H+ + 14 UDP + YOL011W_GPI_G6_M8_GNG_M3GNA4  (Golgi)

9315. YOL011W GPI G6 M8 GLNG Golgi N linked glycosylation II sec GalT complex
   28 UDP-D-galactose + YOL011W_GPI_G6_M8_GNG_M3GNA4 => 28 UDP + YOL011W_GPI_G6_M8_GNG_M3GNA4G2  (Golgi)

9316. YOL011W GPI G6 M8 GLNG Golgi N linked glycosylation II sec SiaT complex
   28 CMP-N-acetylneuraminate + YOL011W_GPI_G6_M8_GNG_M3GNA4G2 => 28 CMP + YOL011W_GPI_G6_M8_GNG_M3GNA4G2S2  (Golgi)

9317. YOL011W_GPI_G6_M8_GNG_M3GNA4G2S2 Mature
   YOL011W_GPI_G6_M8_GNG_M3GNA4G2S2 => YOL011W_GPI_G6_M8_GNG_M3GNA4G2S2_mature  (Golgi)

9318. YOL020W ERAD misfold sec Kar2p complex
   15 H2O + 15 ATP + YOL020W => 15 H+ + 15 phosphate + 15 ADP + YOL020W_misf  (endoplasmic reticulum)

9319. YOL020W_ERAD2B
   YOL020W_misf => YOL020W_misf_G1  (endoplasmic reticulum)

9320. YOL020W_ER no real function3
   YOL020W_misf_G1 => YOL020W_misf_G2  (endoplasmic reticulum)

9321. YOL020W_ER no real function4
   YOL020W_misf_G2 => YOL020W_misf_G3  (endoplasmic reticulum)

9322. YOL020W_GPImisfoldII
   YOL020W_misf_G3 => YOL020W_misf_G4  (endoplasmic reticulum)

9323. YOL020W_Survaliancecplx formation of misfoled protein_Yos9p_Hrd3p_Hrd1p_Usa1p_Der1p
   YOL020W_misf_G4 => YOL020W_misf_G5  (endoplasmic reticulum)

9324. YOL020W_cycle_accumulation
   YOL020W_misf => YOL020W_misf2  (endoplasmic reticulum)

9325. YOL020W cycle accumulation sec acc kar2p complex
   150 H2O + 150 ATP + YOL020W_misf2 => 150 H+ + 150 phosphate + 150 ADP + YOL020W_misfolding_acc  (endoplasmic reticulum)

9326. YOL020W ERAD sec Dsk2p Rad23p Uba1p complex
   YOL020W_misf_G6 => YOL020W_misfolding  (cytoplasm)

9327. YOL020W_degradation_misfolding_c
   YOL020W_misfolding => YOL020W_subunit  (cytoplasm)

9328. r_YOL020W_subunit_degradation
   769 H2O + 769 ATP + YOL020W_subunit => 769 H+ + 769 phosphate + 21 L-glutamate + 12 L-methionine + 41 L-alanine + 15 L-glutamine + 769 ADP + 21 L-aspartate + 53 L-glycine + 19 L-arginine + 21 L-asparagine + 55 L-serine + 14 L-cysteine + 14 L-histidine + 61 L-isoleucine + 19 L-proline + 21 L-threonine + 17 L-tryptophan + 16 L-tyrosine + 57 L-leucine + 30 L-lysine + 41 L-phenylalanine + 45 L-valine  (cytoplasm)

9329. YOL020W_COPII_TransM_ERGL1B_sec_Sec12p_Sar1p_Sec23p_Sec24p_Bet1p_Bos1p_complex Pre budding complex forming for soluble proteins
   H2O + GTP + YOL020W => H+ + phosphate + GDP + YOL020W_COP_coated  (endoplasmic reticulum)

9330. YOL020W Mature
   YOL020W => YOL020W_mature  (Golgi)

9331. YOL033W folding into m
   YOL033W_peptide => YOL033W_folding  (mitochondrion)

9332. YOL033W Misfolding
   YOL033W_folding => YOL033W_misfolding  (mitochondrion)

9333. YOL033W Misfolding
   YOL033W_misfolding => YOL033W_subunit  (mitochondrion)

9334. YOL052C folding into n
   YOL052C_peptide => YOL052C_folding  (nucleus)

9335. YOL052C Misfolding
   YOL052C_folding => YOL052C_misfolding  (nucleus)

9336. YOL052C Misfolding
   YOL052C_misfolding => YOL052C_subunit  (nucleus)

9337. YOL065C ERAD misfold sec Kar2p complex
   10 H2O + 10 ATP + YOL065C => 10 H+ + 10 phosphate + 10 ADP + YOL065C_misf  (endoplasmic reticulum)

9338. YOL065C_ERAD2B
   YOL065C_misf => YOL065C_misf_G1  (endoplasmic reticulum)

9339. YOL065C_ER no real function3
   YOL065C_misf_G1 => YOL065C_misf_G2  (endoplasmic reticulum)

9340. YOL065C_ER no real function4
   YOL065C_misf_G2 => YOL065C_misf_G3  (endoplasmic reticulum)

9341. YOL065C_GPImisfoldII
   YOL065C_misf_G3 => YOL065C_misf_G4  (endoplasmic reticulum)

9342. YOL065C_Survaliancecplx formation of misfoled protein_Yos9p_Hrd3p_Hrd1p_Usa1p_Der1p
   YOL065C_misf_G4 => YOL065C_misf_G5  (endoplasmic reticulum)

9343. YOL065C_cycle_accumulation
   YOL065C_misf => YOL065C_misf2  (endoplasmic reticulum)

9344. YOL065C cycle accumulation sec acc kar2p complex
   100 H2O + 100 ATP + YOL065C_misf2 => 100 H+ + 100 phosphate + 100 ADP + YOL065C_misfolding_acc  (endoplasmic reticulum)

9345. YOL065C ERAD sec Dsk2p Rad23p Uba1p complex
   YOL065C_misf_G6 => YOL065C_misfolding  (cytoplasm)

9346. YOL065C_degradation_misfolding_c
   YOL065C_misfolding => YOL065C_subunit  (cytoplasm)

9347. r_YOL065C_subunit_degradation
   499 H2O + 499 ATP + YOL065C_subunit => 499 H+ + 499 phosphate + 22 L-glutamate + 4 L-methionine + 13 L-alanine + 13 L-glutamine + 499 ADP + 18 L-aspartate + 25 L-glycine + 17 L-arginine + 27 L-asparagine + 26 L-serine + 9 L-cysteine + 8 L-histidine + 22 L-isoleucine + 16 L-proline + 28 L-threonine + 8 L-tryptophan + 17 L-tyrosine + 45 L-leucine + 24 L-lysine + 18 L-phenylalanine + 25 L-valine  (cytoplasm)

9348. YOL065C_s_COPII_normal_ERGL1A_sec_Sec12p_Sar1p_Sec23p_Sec24p_Erv29p_Bet1p_Bos1p_complex Pre budding complex forming for soluble proteins
   H2O + GTP + YOL065C => H+ + phosphate + GDP + YOL065C_COP_coated  (endoplasmic reticulum)

9349. YOL065C Mature
   YOL065C => YOL065C_mature  (Golgi)

9350. YOL068C folding into n
   YOL068C_peptide => YOL068C_folding  (nucleus)

9351. YOL068C Misfolding
   YOL068C_folding => YOL068C_misfolding  (nucleus)

9352. YOL068C Misfolding
   YOL068C_misfolding => YOL068C_subunit  (nucleus)

9353. YOL075C_degradation_misfolding_c
   YOL075C_misfolding => YOL075C_subunit  (cytoplasm)

9354. r_YOL075C_subunit_degradation
   1682 H2O + 1682 ATP + YOL075C_subunit => 1682 H+ + 1682 phosphate + 69 L-glutamate + 37 L-methionine + 76 L-alanine + 42 L-glutamine + 1682 ADP + 60 L-aspartate + 80 L-glycine + 55 L-arginine + 64 L-asparagine + 110 L-serine + 27 L-cysteine + 23 L-histidine + 95 L-isoleucine + 43 L-proline + 86 L-threonine + 11 L-tryptophan + 49 L-tyrosine + 143 L-leucine + 69 L-lysine + 75 L-phenylalanine + 81 L-valine  (cytoplasm)

9355. YOL075C M8 GLNG Golgi N linked glycosylation I sec ManI complex
   27 H2O + YOL075C_M8 => 27 D-mannose + YOL075C_M8_M5  (Golgi)

9356. YOL075C M8 GLNG Golgi N linked glycosylation II sec ManII complex
   9 H2O + YOL075C_M8_M5 => 9 D-mannose + YOL075C_M8_M3  (Golgi)

9357. YOL075C M8 GLNG Golgi N linked glycosylation III sec GnTI complex
   9 UDP-N-acetyl-alpha-D-glucosamine + YOL075C_M8_M3 => 9 H+ + 9 UDP + YOL075C_M8_GNG_M3GNA3  (Golgi)

9358. YOL075C M8 GLNG Golgi N linked glycosylation II sec GnTII complex
   9 UDP-N-acetyl-alpha-D-glucosamine + YOL075C_M8_GNG_M3GNA3 => 9 H+ + 9 UDP + YOL075C_M8_GNG_M3GNA4  (Golgi)

9359. YOL075C M8 GLNG Golgi N linked glycosylation II sec GalT complex
   18 UDP-D-galactose + YOL075C_M8_GNG_M3GNA4 => 18 UDP + YOL075C_M8_GNG_M3GNA4G2  (Golgi)

9360. YOL075C M8 GLNG Golgi N linked glycosylation II sec SiaT complex
   18 CMP-N-acetylneuraminate + YOL075C_M8_GNG_M3GNA4G2 => 18 CMP + YOL075C_M8_GNG_M3GNA4G2S2  (Golgi)

9361. YOL075C_M8_GNG_M3GNA4G2S2 Mature
   YOL075C_M8_GNG_M3GNA4G2S2 => YOL075C_M8_GNG_M3GNA4G2S2_mature  (Golgi)

9362. YOL077W_A folding into m
   YOL077W_A_peptide => YOL077W_A_folding  (mitochondrion)

9363. YOL077W_A Misfolding
   YOL077W_A_folding => YOL077W_A_misfolding  (mitochondrion)

9364. YOL077W_A Misfolding
   YOL077W_A_misfolding => YOL077W_A_subunit  (mitochondrion)

9365. YOL092W_degradation_misfolding_c
   YOL092W_misfolding => YOL092W_subunit  (cytoplasm)

9366. r_YOL092W_subunit_degradation
   400 H2O + 400 ATP + YOL092W_subunit => 400 H+ + 400 phosphate + 12 L-glutamate + 9 L-methionine + 14 L-alanine + 13 L-glutamine + 400 ADP + 14 L-aspartate + 17 L-glycine + 8 L-arginine + 21 L-asparagine + 27 L-serine + 5 L-cysteine + 3 L-histidine + 30 L-isoleucine + 16 L-proline + 8 L-threonine + 7 L-tryptophan + 12 L-tyrosine + 38 L-leucine + 9 L-lysine + 22 L-phenylalanine + 24 L-valine  (cytoplasm)

9367. YOL092W M8 GLNG Golgi N linked glycosylation I sec ManI complex
   9 H2O + YOL092W_M8 => 9 D-mannose + YOL092W_M8_M5  (Golgi)

9368. YOL092W M8 GLNG Golgi N linked glycosylation II sec ManII complex
   3 H2O + YOL092W_M8_M5 => 3 D-mannose + YOL092W_M8_M3  (Golgi)

9369. YOL092W M8 GLNG Golgi N linked glycosylation III sec GnTI complex
   3 UDP-N-acetyl-alpha-D-glucosamine + YOL092W_M8_M3 => 3 H+ + 3 UDP + YOL092W_M8_GNG_M3GNA3  (Golgi)

9370. YOL092W M8 GLNG Golgi N linked glycosylation II sec GnTII complex
   3 UDP-N-acetyl-alpha-D-glucosamine + YOL092W_M8_GNG_M3GNA3 => 3 H+ + 3 UDP + YOL092W_M8_GNG_M3GNA4  (Golgi)

9371. YOL092W M8 GLNG Golgi N linked glycosylation II sec GalT complex
   6 UDP-D-galactose + YOL092W_M8_GNG_M3GNA4 => 6 UDP + YOL092W_M8_GNG_M3GNA4G2  (Golgi)

9372. YOL092W M8 GLNG Golgi N linked glycosylation II sec SiaT complex
   6 CMP-N-acetylneuraminate + YOL092W_M8_GNG_M3GNA4G2 => 6 CMP + YOL092W_M8_GNG_M3GNA4G2S2  (Golgi)

9373. YOL092W_M8_GNG_M3GNA4G2S2 Mature
   YOL092W_M8_GNG_M3GNA4G2S2 => YOL092W_M8_GNG_M3GNA4G2S2_mature  (Golgi)

9374. YOL096C folding into m
   YOL096C_peptide => YOL096C_folding  (mitochondrion)

9375. YOL096C Misfolding
   YOL096C_folding => YOL096C_misfolding  (mitochondrion)

9376. YOL096C Misfolding
   YOL096C_misfolding => YOL096C_subunit  (mitochondrion)

9377. YOL103W_degradation_misfolding_c
   YOL103W_misfolding => YOL103W_subunit  (cytoplasm)

9378. r_YOL103W_subunit_degradation
   791 H2O + 791 ATP + YOL103W_subunit => 791 H+ + 791 phosphate + 25 L-glutamate + 16 L-methionine + 45 L-alanine + 23 L-glutamine + 791 ADP + 22 L-aspartate + 52 L-glycine + 20 L-arginine + 24 L-asparagine + 55 L-serine + 10 L-cysteine + 10 L-histidine + 57 L-isoleucine + 20 L-proline + 43 L-threonine + 9 L-tryptophan + 15 L-tyrosine + 52 L-leucine + 32 L-lysine + 42 L-phenylalanine + 38 L-valine  (cytoplasm)

9379. YOL103W M8 GLNG Golgi N linked glycosylation I sec ManI complex
   3 H2O + YOL103W_M8 => 3 D-mannose + YOL103W_M8_M5  (Golgi)

9380. YOL103W M8 GLNG Golgi N linked glycosylation II sec ManII complex
   H2O + YOL103W_M8_M5 => D-mannose + YOL103W_M8_M3  (Golgi)

9381. YOL103W M8 GLNG Golgi N linked glycosylation III sec GnTI complex
   UDP-N-acetyl-alpha-D-glucosamine + YOL103W_M8_M3 => H+ + UDP + YOL103W_M8_GNG_M3GNA3  (Golgi)

9382. YOL103W M8 GLNG Golgi N linked glycosylation II sec GnTII complex
   UDP-N-acetyl-alpha-D-glucosamine + YOL103W_M8_GNG_M3GNA3 => H+ + UDP + YOL103W_M8_GNG_M3GNA4  (Golgi)

9383. YOL103W M8 GLNG Golgi N linked glycosylation II sec GalT complex
   2 UDP-D-galactose + YOL103W_M8_GNG_M3GNA4 => 2 UDP + YOL103W_M8_GNG_M3GNA4G2  (Golgi)

9384. YOL103W M8 GLNG Golgi N linked glycosylation II sec SiaT complex
   2 CMP-N-acetylneuraminate + YOL103W_M8_GNG_M3GNA4G2 => 2 CMP + YOL103W_M8_GNG_M3GNA4G2S2  (Golgi)

9385. YOL103W_M8_GNG_M3GNA4G2S2 Mature
   YOL103W_M8_GNG_M3GNA4G2S2 => YOL103W_M8_GNG_M3GNA4G2S2_mature  (Golgi)

9386. YOL122C ERAD misfold sec Kar2p complex
   14 H2O + 14 ATP + YOL122C => 14 H+ + 14 phosphate + 14 ADP + YOL122C_misf  (endoplasmic reticulum)

9387. YOL122C_ERAD2B
   YOL122C_misf => YOL122C_misf_G1  (endoplasmic reticulum)

9388. YOL122C_ER no real function3
   YOL122C_misf_G1 => YOL122C_misf_G2  (endoplasmic reticulum)

9389. YOL122C_ER no real function4
   YOL122C_misf_G2 => YOL122C_misf_G3  (endoplasmic reticulum)

9390. YOL122C_GPImisfoldII
   YOL122C_misf_G3 => YOL122C_misf_G4  (endoplasmic reticulum)

9391. YOL122C_Survaliancecplx formation of misfoled protein_Yos9p_Hrd3p_Hrd1p_Usa1p_Der1p
   YOL122C_misf_G4 => YOL122C_misf_G5  (endoplasmic reticulum)

9392. YOL122C_cycle_accumulation
   YOL122C_misf => YOL122C_misf2  (endoplasmic reticulum)

9393. YOL122C cycle accumulation sec acc kar2p complex
   140 H2O + 140 ATP + YOL122C_misf2 => 140 H+ + 140 phosphate + 140 ADP + YOL122C_misfolding_acc  (endoplasmic reticulum)

9394. YOL122C ERAD sec Dsk2p Rad23p Uba1p complex
   YOL122C_misf_G6 => YOL122C_misfolding  (cytoplasm)

9395. YOL122C_degradation_misfolding_c
   YOL122C_misfolding => YOL122C_subunit  (cytoplasm)

9396. r_YOL122C_subunit_degradation
   747 H2O + 747 ATP + YOL122C_subunit => 747 H+ + 747 phosphate + 30 L-glutamate + 16 L-methionine + 50 L-alanine + 15 L-glutamine + 747 ADP + 22 L-aspartate + 31 L-glycine + 21 L-arginine + 25 L-asparagine + 50 L-serine + 15 L-cysteine + 11 L-histidine + 55 L-isoleucine + 19 L-proline + 29 L-threonine + 6 L-tryptophan + 18 L-tyrosine + 55 L-leucine + 26 L-lysine + 28 L-phenylalanine + 54 L-valine  (cytoplasm)

9397. YOL122C_COPII_TransM_ERGL1B_sec_Sec12p_Sar1p_Sec23p_Sec24p_Bet1p_Bos1p_complex Pre budding complex forming for soluble proteins
   H2O + GTP + YOL122C => H+ + phosphate + GDP + YOL122C_COP_coated  (endoplasmic reticulum)

9398. YOL122C Mature
   YOL122C => YOL122C_mature  (Golgi)

9399. YOL130W ERAD misfold sec Kar2p complex
   22 H2O + 22 ATP + YOL130W => 22 H+ + 22 phosphate + 22 ADP + YOL130W_misf  (endoplasmic reticulum)

9400. YOL130W_ERAD2B
   YOL130W_misf => YOL130W_misf_G1  (endoplasmic reticulum)

9401. YOL130W_ER no real function3
   YOL130W_misf_G1 => YOL130W_misf_G2  (endoplasmic reticulum)

9402. YOL130W_ER no real function4
   YOL130W_misf_G2 => YOL130W_misf_G3  (endoplasmic reticulum)

9403. YOL130W_GPImisfoldII
   YOL130W_misf_G3 => YOL130W_misf_G4  (endoplasmic reticulum)

9404. YOL130W_Survaliancecplx formation of misfoled protein_Yos9p_Hrd3p_Hrd1p_Usa1p_Der1p
   YOL130W_misf_G4 => YOL130W_misf_G5  (endoplasmic reticulum)

9405. YOL130W_cycle_accumulation
   YOL130W_misf => YOL130W_misf2  (endoplasmic reticulum)

9406. YOL130W cycle accumulation sec acc kar2p complex
   220 H2O + 220 ATP + YOL130W_misf2 => 220 H+ + 220 phosphate + 220 ADP + YOL130W_misfolding_acc  (endoplasmic reticulum)

9407. YOL130W ERAD sec Dsk2p Rad23p Uba1p complex
   YOL130W_misf_G6 => YOL130W_misfolding  (cytoplasm)

9408. YOL130W_degradation_misfolding_c
   YOL130W_misfolding => YOL130W_subunit  (cytoplasm)

9409. r_YOL130W_subunit_degradation
   1116 H2O + 1116 ATP + YOL130W_subunit => 1116 H+ + 1116 phosphate + 56 L-glutamate + 23 L-methionine + 56 L-alanine + 33 L-glutamine + 1116 ADP + 50 L-aspartate + 37 L-glycine + 46 L-arginine + 47 L-asparagine + 110 L-serine + 11 L-cysteine + 25 L-histidine + 43 L-isoleucine + 46 L-proline + 53 L-threonine + 7 L-tryptophan + 24 L-tyrosine + 60 L-leucine + 50 L-lysine + 34 L-phenylalanine + 49 L-valine  (cytoplasm)

9410. YOL130W_COPII_TransM_ERGL1B_sec_Sec12p_Sar1p_Sec23p_Sec24p_Bet1p_Bos1p_complex Pre budding complex forming for soluble proteins
   H2O + GTP + YOL130W => H+ + phosphate + GDP + YOL130W_COP_coated  (endoplasmic reticulum)

9411. YOL130W Mature
   YOL130W => YOL130W_mature  (Golgi)

9412. YOL140W folding into m
   YOL140W_peptide => YOL140W_folding  (mitochondrion)

9413. YOL140W Misfolding
   YOL140W_folding => YOL140W_misfolding  (mitochondrion)

9414. YOL140W Misfolding
   YOL140W_misfolding => YOL140W_subunit  (mitochondrion)

9415. YOL143C folding into n
   YOL143C_peptide => YOL143C_folding  (nucleus)

9416. YOL143C Misfolding
   YOL143C_folding => YOL143C_misfolding  (nucleus)

9417. YOL143C Misfolding
   YOL143C_misfolding => YOL143C_subunit  (nucleus)

9418. YOL152W ERAD misfold sec Kar2p complex
   16 H2O + 16 ATP + YOL152W => 16 H+ + 16 phosphate + 16 ADP + YOL152W_misf  (endoplasmic reticulum)

9419. YOL152W_ERAD2B
   YOL152W_misf => YOL152W_misf_G1  (endoplasmic reticulum)

9420. YOL152W_ER no real function3
   YOL152W_misf_G1 => YOL152W_misf_G2  (endoplasmic reticulum)

9421. YOL152W_ER no real function4
   YOL152W_misf_G2 => YOL152W_misf_G3  (endoplasmic reticulum)

9422. YOL152W_GPImisfoldII
   YOL152W_misf_G3 => YOL152W_misf_G4  (endoplasmic reticulum)

9423. YOL152W_Survaliancecplx formation of misfoled protein_Yos9p_Hrd3p_Hrd1p_Usa1p_Der1p
   YOL152W_misf_G4 => YOL152W_misf_G5  (endoplasmic reticulum)

9424. YOL152W_cycle_accumulation
   YOL152W_misf => YOL152W_misf2  (endoplasmic reticulum)

9425. YOL152W cycle accumulation sec acc kar2p complex
   160 H2O + 160 ATP + YOL152W_misf2 => 160 H+ + 160 phosphate + 160 ADP + YOL152W_misfolding_acc  (endoplasmic reticulum)

9426. YOL152W ERAD sec Dsk2p Rad23p Uba1p complex
   YOL152W_misf_G6 => YOL152W_misfolding  (cytoplasm)

9427. YOL152W_degradation_misfolding_c
   YOL152W_misfolding => YOL152W_subunit  (cytoplasm)

9428. r_YOL152W_subunit_degradation
   806 H2O + 806 ATP + YOL152W_subunit => 806 H+ + 806 phosphate + 27 L-glutamate + 14 L-methionine + 29 L-alanine + 18 L-glutamine + 806 ADP + 25 L-aspartate + 38 L-glycine + 30 L-arginine + 23 L-asparagine + 54 L-serine + 13 L-cysteine + 16 L-histidine + 56 L-isoleucine + 29 L-proline + 28 L-threonine + 11 L-tryptophan + 34 L-tyrosine + 59 L-leucine + 33 L-lysine + 40 L-phenylalanine + 44 L-valine  (cytoplasm)

9429. YOL152W_COPII_TransM_ERGL1B_sec_Sec12p_Sar1p_Sec23p_Sec24p_Bet1p_Bos1p_complex Pre budding complex forming for soluble proteins
   H2O + GTP + YOL152W => H+ + phosphate + GDP + YOL152W_COP_coated  (endoplasmic reticulum)

9430. YOL152W Mature
   YOL152W => YOL152W_mature  (Golgi)

9431. YOL156W_degradation_misfolding_c
   YOL156W_misfolding => YOL156W_subunit  (cytoplasm)

9432. r_YOL156W_subunit_degradation
   737 H2O + 737 ATP + YOL156W_subunit => 737 H+ + 737 phosphate + 19 L-glutamate + 19 L-methionine + 38 L-alanine + 15 L-glutamine + 737 ADP + 19 L-aspartate + 54 L-glycine + 20 L-arginine + 24 L-asparagine + 47 L-serine + 10 L-cysteine + 5 L-histidine + 46 L-isoleucine + 18 L-proline + 40 L-threonine + 13 L-tryptophan + 25 L-tyrosine + 45 L-leucine + 25 L-lysine + 42 L-phenylalanine + 44 L-valine  (cytoplasm)

9433. YOL156W M8 GLNG Golgi N linked glycosylation I sec ManI complex
   6 H2O + YOL156W_M8 => 6 D-mannose + YOL156W_M8_M5  (Golgi)

9434. YOL156W M8 GLNG Golgi N linked glycosylation II sec ManII complex
   2 H2O + YOL156W_M8_M5 => 2 D-mannose + YOL156W_M8_M3  (Golgi)

9435. YOL156W M8 GLNG Golgi N linked glycosylation III sec GnTI complex
   2 UDP-N-acetyl-alpha-D-glucosamine + YOL156W_M8_M3 => 2 H+ + 2 UDP + YOL156W_M8_GNG_M3GNA3  (Golgi)

9436. YOL156W M8 GLNG Golgi N linked glycosylation II sec GnTII complex
   2 UDP-N-acetyl-alpha-D-glucosamine + YOL156W_M8_GNG_M3GNA3 => 2 H+ + 2 UDP + YOL156W_M8_GNG_M3GNA4  (Golgi)

9437. YOL156W M8 GLNG Golgi N linked glycosylation II sec GalT complex
   4 UDP-D-galactose + YOL156W_M8_GNG_M3GNA4 => 4 UDP + YOL156W_M8_GNG_M3GNA4G2  (Golgi)

9438. YOL156W M8 GLNG Golgi N linked glycosylation II sec SiaT complex
   4 CMP-N-acetylneuraminate + YOL156W_M8_GNG_M3GNA4G2 => 4 CMP + YOL156W_M8_GNG_M3GNA4G2S2  (Golgi)

9439. YOL156W_M8_GNG_M3GNA4G2S2 Mature
   YOL156W_M8_GNG_M3GNA4G2S2 => YOL156W_M8_GNG_M3GNA4G2S2_mature  (Golgi)

9440. YOR002W ERAD misfold sec Kar2p complex
   14 H2O + 14 ATP + YOR002W => 14 H+ + 14 phosphate + 14 ADP + YOR002W_misf  (endoplasmic reticulum)

9441. YOR002W_ERAD2B
   YOR002W_misf => YOR002W_misf_G1  (endoplasmic reticulum)

9442. YOR002W_ER no real function3
   YOR002W_misf_G1 => YOR002W_misf_G2  (endoplasmic reticulum)

9443. YOR002W_ER no real function4
   YOR002W_misf_G2 => YOR002W_misf_G3  (endoplasmic reticulum)

9444. YOR002W_GPImisfoldII
   YOR002W_misf_G3 => YOR002W_misf_G4  (endoplasmic reticulum)

9445. YOR002W sec Cue1p Ubc6p Ubc7p Hrd1p Hrd3p Der1p complex
   YOR002W_misf_G4 => YOR002W_misf_G5  (endoplasmic reticulum)

9446. YOR002W_ERADM2_sec_Cue1p_Ubc6p_Ubc7p_Doa10p_complex
   YOR002W_misf_G4 => YOR002W_misf_G5  (endoplasmic reticulum)

9447. YOR002W_cycle_accumulation
   YOR002W_misf => YOR002W_misf2  (endoplasmic reticulum)

9448. YOR002W cycle accumulation sec acc kar2p complex
   140 H2O + 140 ATP + YOR002W_misf2 => 140 H+ + 140 phosphate + 140 ADP + YOR002W_misfolding_acc  (endoplasmic reticulum)

9449. YOR002W ERAD sec Dsk2p Rad23p Uba1p complex
   YOR002W_misf_G6 => YOR002W_misfolding  (cytoplasm)

9450. YOR002W_degradation_misfolding_c
   YOR002W_misfolding => YOR002W_subunit  (cytoplasm)

9451. r_YOR002W_subunit_degradation
   707 H2O + 707 ATP + YOR002W_subunit => 707 H+ + 707 phosphate + 11 L-glutamate + 14 L-methionine + 35 L-alanine + 16 L-glutamine + 707 ADP + 15 L-aspartate + 28 L-glycine + 17 L-arginine + 20 L-asparagine + 44 L-serine + 9 L-cysteine + 12 L-histidine + 45 L-isoleucine + 34 L-proline + 22 L-threonine + 16 L-tryptophan + 35 L-tyrosine + 73 L-leucine + 24 L-lysine + 49 L-phenylalanine + 26 L-valine  (cytoplasm)

9452. YOR002W_COPII_TransM_ERGL1B_sec_Sec12p_Sar1p_Sec23p_Sec24p_Bet1p_Bos1p_complex Pre budding complex forming for soluble proteins
   H2O + GTP + YOR002W => H+ + phosphate + GDP + YOR002W_COP_coated  (endoplasmic reticulum)

9453. YOR002W Mature
   YOR002W => YOR002W_mature  (Golgi)

9454. YOR011W ERAD misfold sec Kar2p complex
   35 H2O + 35 ATP + YOR011W => 35 H+ + 35 phosphate + 35 ADP + YOR011W_misf  (endoplasmic reticulum)

9455. YOR011W_ERAD2B
   YOR011W_misf => YOR011W_misf_G1  (endoplasmic reticulum)

9456. YOR011W_ER no real function3
   YOR011W_misf_G1 => YOR011W_misf_G2  (endoplasmic reticulum)

9457. YOR011W_ER no real function4
   YOR011W_misf_G2 => YOR011W_misf_G3  (endoplasmic reticulum)

9458. YOR011W_GPImisfoldII
   YOR011W_misf_G3 => YOR011W_misf_G4  (endoplasmic reticulum)

9459. YOR011W_Survaliancecplx formation of misfoled protein_Yos9p_Hrd3p_Hrd1p_Usa1p_Der1p
   YOR011W_misf_G4 => YOR011W_misf_G5  (endoplasmic reticulum)

9460. YOR011W_cycle_accumulation
   YOR011W_misf => YOR011W_misf2  (endoplasmic reticulum)

9461. YOR011W cycle accumulation sec acc kar2p complex
   350 H2O + 350 ATP + YOR011W_misf2 => 350 H+ + 350 phosphate + 350 ADP + YOR011W_misfolding_acc  (endoplasmic reticulum)

9462. YOR011W ERAD sec Dsk2p Rad23p Uba1p complex
   YOR011W_misf_G6 => YOR011W_misfolding  (cytoplasm)

9463. YOR011W_degradation_misfolding_c
   YOR011W_misfolding => YOR011W_subunit  (cytoplasm)

9464. r_YOR011W_subunit_degradation
   1812 H2O + 1812 ATP + YOR011W_subunit => 1812 H+ + 1812 phosphate + 59 L-glutamate + 28 L-methionine + 89 L-alanine + 53 L-glutamine + 1812 ADP + 70 L-aspartate + 77 L-glycine + 43 L-arginine + 70 L-asparagine + 125 L-serine + 26 L-cysteine + 26 L-histidine + 94 L-isoleucine + 48 L-proline + 86 L-threonine + 21 L-tryptophan + 67 L-tyrosine + 145 L-leucine + 83 L-lysine + 103 L-phenylalanine + 82 L-valine  (cytoplasm)

9465. YOR011W_COPII_TransM_ERGL1B_sec_Sec12p_Sar1p_Sec23p_Sec24p_Bet1p_Bos1p_complex Pre budding complex forming for soluble proteins
   H2O + GTP + YOR011W => H+ + phosphate + GDP + YOR011W_COP_coated  (endoplasmic reticulum)

9466. YOR011W Mature
   YOR011W => YOR011W_mature  (Golgi)

9467. YOR040W folding into m
   YOR040W_peptide => YOR040W_folding  (mitochondrion)

9468. YOR040W Misfolding
   YOR040W_folding => YOR040W_misfolding  (mitochondrion)

9469. YOR040W Misfolding
   YOR040W_misfolding => YOR040W_subunit  (mitochondrion)

9470. YOR065W folding into m
   YOR065W_peptide => YOR065W_folding  (mitochondrion)

9471. YOR065W Misfolding
   YOR065W_folding => YOR065W_misfolding  (mitochondrion)

9472. YOR065W Misfolding
   YOR065W_misfolding => YOR065W_subunit  (mitochondrion)

9473. YOR067C ERAD misfold sec Kar2p complex
   14 H2O + 14 ATP + YOR067C => 14 H+ + 14 phosphate + 14 ADP + YOR067C_misf  (endoplasmic reticulum)

9474. YOR067C_ERAD2B
   YOR067C_misf => YOR067C_misf_G1  (endoplasmic reticulum)

9475. YOR067C_ER no real function3
   YOR067C_misf_G1 => YOR067C_misf_G2  (endoplasmic reticulum)

9476. YOR067C_ER no real function4
   YOR067C_misf_G2 => YOR067C_misf_G3  (endoplasmic reticulum)

9477. YOR067C_GPImisfoldII
   YOR067C_misf_G3 => YOR067C_misf_G4  (endoplasmic reticulum)

9478. YOR067C sec Cue1p Ubc6p Ubc7p Hrd1p Hrd3p Der1p complex
   YOR067C_misf_G4 => YOR067C_misf_G5  (endoplasmic reticulum)

9479. YOR067C_ERADM2_sec_Cue1p_Ubc6p_Ubc7p_Doa10p_complex
   YOR067C_misf_G4 => YOR067C_misf_G5  (endoplasmic reticulum)

9480. YOR067C_cycle_accumulation
   YOR067C_misf => YOR067C_misf2  (endoplasmic reticulum)

9481. YOR067C cycle accumulation sec acc kar2p complex
   140 H2O + 140 ATP + YOR067C_misf2 => 140 H+ + 140 phosphate + 140 ADP + YOR067C_misfolding_acc  (endoplasmic reticulum)

9482. YOR067C ERAD sec Dsk2p Rad23p Uba1p complex
   YOR067C_misf_G6 => YOR067C_misfolding  (cytoplasm)

9483. YOR067C_degradation_misfolding_c
   YOR067C_misfolding => YOR067C_subunit  (cytoplasm)

9484. r_YOR067C_subunit_degradation
   750 H2O + 750 ATP + YOR067C_subunit => 750 H+ + 750 phosphate + 16 L-glutamate + 9 L-methionine + 32 L-alanine + 17 L-glutamine + 750 ADP + 19 L-aspartate + 21 L-glycine + 21 L-arginine + 19 L-asparagine + 37 L-serine + 8 L-cysteine + 10 L-histidine + 48 L-isoleucine + 26 L-proline + 31 L-threonine + 15 L-tryptophan + 29 L-tyrosine + 81 L-leucine + 38 L-lysine + 60 L-phenylalanine + 41 L-valine  (cytoplasm)

9485. YOR067C_COPII_TransM_ERGL1B_sec_Sec12p_Sar1p_Sec23p_Sec24p_Bet1p_Bos1p_complex Pre budding complex forming for soluble proteins
   H2O + GTP + YOR067C => H+ + phosphate + GDP + YOR067C_COP_coated  (endoplasmic reticulum)

9486. YOR067C Mature
   YOR067C => YOR067C_mature  (Golgi)

9487. YOR071C ERAD misfold sec Kar2p complex
   15 H2O + 15 ATP + YOR071C => 15 H+ + 15 phosphate + 15 ADP + YOR071C_misf  (endoplasmic reticulum)

9488. YOR071C_ERAD2B
   YOR071C_misf => YOR071C_misf_G1  (endoplasmic reticulum)

9489. YOR071C_ER no real function3
   YOR071C_misf_G1 => YOR071C_misf_G2  (endoplasmic reticulum)

9490. YOR071C_ER no real function4
   YOR071C_misf_G2 => YOR071C_misf_G3  (endoplasmic reticulum)

9491. YOR071C_GPImisfoldII
   YOR071C_misf_G3 => YOR071C_misf_G4  (endoplasmic reticulum)

9492. YOR071C_Survaliancecplx formation of misfoled protein_Yos9p_Hrd3p_Hrd1p_Usa1p_Der1p
   YOR071C_misf_G4 => YOR071C_misf_G5  (endoplasmic reticulum)

9493. YOR071C_cycle_accumulation
   YOR071C_misf => YOR071C_misf2  (endoplasmic reticulum)

9494. YOR071C cycle accumulation sec acc kar2p complex
   150 H2O + 150 ATP + YOR071C_misf2 => 150 H+ + 150 phosphate + 150 ADP + YOR071C_misfolding_acc  (endoplasmic reticulum)

9495. YOR071C ERAD sec Dsk2p Rad23p Uba1p complex
   YOR071C_misf_G6 => YOR071C_misfolding  (cytoplasm)

9496. YOR071C_degradation_misfolding_c
   YOR071C_misfolding => YOR071C_subunit  (cytoplasm)

9497. r_YOR071C_subunit_degradation
   777 H2O + 777 ATP + YOR071C_subunit => 777 H+ + 777 phosphate + 19 L-glutamate + 22 L-methionine + 41 L-alanine + 11 L-glutamine + 777 ADP + 19 L-aspartate + 45 L-glycine + 15 L-arginine + 29 L-asparagine + 61 L-serine + 15 L-cysteine + 11 L-histidine + 46 L-isoleucine + 21 L-proline + 40 L-threonine + 20 L-tryptophan + 32 L-tyrosine + 45 L-leucine + 25 L-lysine + 46 L-phenylalanine + 36 L-valine  (cytoplasm)

9498. YOR071C_COPII_TransM_ERGL1B_sec_Sec12p_Sar1p_Sec23p_Sec24p_Bet1p_Bos1p_complex Pre budding complex forming for soluble proteins
   H2O + GTP + YOR071C => H+ + phosphate + GDP + YOR071C_COP_coated  (endoplasmic reticulum)

9499. YOR071C Mature
   YOR071C => YOR071C_mature  (Golgi)

9500. YOR074C folding into n
   YOR074C_peptide => YOR074C_folding  (nucleus)

9501. YOR074C Misfolding
   YOR074C_folding => YOR074C_misfolding  (nucleus)

9502. YOR074C Misfolding
   YOR074C_misfolding => YOR074C_subunit  (nucleus)

9503. YOR081C_degradation_misfolding_c
   YOR081C_misfolding => YOR081C_subunit  (cytoplasm)

9504. r_YOR081C_subunit_degradation
   973 H2O + 973 ATP + YOR081C_subunit => 973 H+ + 973 phosphate + 30 L-glutamate + 23 L-methionine + 34 L-alanine + 34 L-glutamine + 973 ADP + 33 L-aspartate + 30 L-glycine + 29 L-arginine + 57 L-asparagine + 86 L-serine + 7 L-cysteine + 21 L-histidine + 51 L-isoleucine + 39 L-proline + 48 L-threonine + 8 L-tryptophan + 19 L-tyrosine + 85 L-leucine + 48 L-lysine + 42 L-phenylalanine + 26 L-valine  (cytoplasm)

9505. YOR081C M8 GLNG Golgi N linked glycosylation I sec ManI complex
   30 H2O + YOR081C_M8 => 30 D-mannose + YOR081C_M8_M5  (Golgi)

9506. YOR081C M8 GLNG Golgi N linked glycosylation II sec ManII complex
   10 H2O + YOR081C_M8_M5 => 10 D-mannose + YOR081C_M8_M3  (Golgi)

9507. YOR081C M8 GLNG Golgi N linked glycosylation III sec GnTI complex
   10 UDP-N-acetyl-alpha-D-glucosamine + YOR081C_M8_M3 => 10 H+ + 10 UDP + YOR081C_M8_GNG_M3GNA3  (Golgi)

9508. YOR081C M8 GLNG Golgi N linked glycosylation II sec GnTII complex
   10 UDP-N-acetyl-alpha-D-glucosamine + YOR081C_M8_GNG_M3GNA3 => 10 H+ + 10 UDP + YOR081C_M8_GNG_M3GNA4  (Golgi)

9509. YOR081C M8 GLNG Golgi N linked glycosylation II sec GalT complex
   20 UDP-D-galactose + YOR081C_M8_GNG_M3GNA4 => 20 UDP + YOR081C_M8_GNG_M3GNA4G2  (Golgi)

9510. YOR081C M8 GLNG Golgi N linked glycosylation II sec SiaT complex
   20 CMP-N-acetylneuraminate + YOR081C_M8_GNG_M3GNA4G2 => 20 CMP + YOR081C_M8_GNG_M3GNA4G2S2  (Golgi)

9511. YOR081C_M8_GNG_M3GNA4G2S2 Mature
   YOR081C_M8_GNG_M3GNA4G2S2 => YOR081C_M8_GNG_M3GNA4G2S2_mature  (Golgi)

9512. YOR095C folding into n
   YOR095C_peptide => YOR095C_folding  (nucleus)

9513. YOR095C Misfolding
   YOR095C_folding => YOR095C_misfolding  (nucleus)

9514. YOR095C Misfolding
   YOR095C_misfolding => YOR095C_subunit  (nucleus)

9515. YOR099W_degradation_misfolding_c
   YOR099W_misfolding => YOR099W_subunit  (cytoplasm)

9516. r_YOR099W_subunit_degradation
   483 H2O + 483 ATP + YOR099W_subunit => 483 H+ + 483 phosphate + 25 L-glutamate + 7 L-methionine + 22 L-alanine + 4 L-glutamine + 483 ADP + 28 L-aspartate + 19 L-glycine + 17 L-arginine + 14 L-asparagine + 30 L-serine + 7 L-cysteine + 15 L-histidine + 20 L-isoleucine + 17 L-proline + 17 L-threonine + 11 L-tryptophan + 26 L-tyrosine + 21 L-leucine + 26 L-lysine + 28 L-phenylalanine + 19 L-valine  (cytoplasm)

9517. YOR099W M8 GLNG Golgi N linked glycosylation I sec ManI complex
   3 H2O + YOR099W_M8 => 3 D-mannose + YOR099W_M8_M5  (Golgi)

9518. YOR099W M8 GLNG Golgi N linked glycosylation II sec ManII complex
   H2O + YOR099W_M8_M5 => D-mannose + YOR099W_M8_M3  (Golgi)

9519. YOR099W M8 GLNG Golgi N linked glycosylation III sec GnTI complex
   UDP-N-acetyl-alpha-D-glucosamine + YOR099W_M8_M3 => H+ + UDP + YOR099W_M8_GNG_M3GNA3  (Golgi)

9520. YOR099W M8 GLNG Golgi N linked glycosylation II sec GnTII complex
   UDP-N-acetyl-alpha-D-glucosamine + YOR099W_M8_GNG_M3GNA3 => H+ + UDP + YOR099W_M8_GNG_M3GNA4  (Golgi)

9521. YOR099W M8 GLNG Golgi N linked glycosylation II sec GalT complex
   2 UDP-D-galactose + YOR099W_M8_GNG_M3GNA4 => 2 UDP + YOR099W_M8_GNG_M3GNA4G2  (Golgi)

9522. YOR099W M8 GLNG Golgi N linked glycosylation II sec SiaT complex
   2 CMP-N-acetylneuraminate + YOR099W_M8_GNG_M3GNA4G2 => 2 CMP + YOR099W_M8_GNG_M3GNA4G2S2  (Golgi)

9523. YOR099W_M8_GNG_M3GNA4G2S2 Mature
   YOR099W_M8_GNG_M3GNA4G2S2 => YOR099W_M8_GNG_M3GNA4G2S2_mature  (Golgi)

9524. YOR100C folding into m
   YOR100C_peptide => YOR100C_folding  (mitochondrion)

9525. YOR100C Misfolding
   YOR100C_folding => YOR100C_misfolding  (mitochondrion)

9526. YOR100C Misfolding
   YOR100C_misfolding => YOR100C_subunit  (mitochondrion)

9527. YOR108W folding into m
   YOR108W_peptide => YOR108W_folding  (mitochondrion)

9528. YOR108W Misfolding
   YOR108W_folding => YOR108W_misfolding  (mitochondrion)

9529. YOR108W Misfolding
   YOR108W_misfolding => YOR108W_subunit  (mitochondrion)

9530. YOR125C folding into m
   YOR125C_peptide => YOR125C_folding  (mitochondrion)

9531. YOR125C Misfolding
   YOR125C_folding => YOR125C_misfolding  (mitochondrion)

9532. YOR125C Misfolding
   YOR125C_misfolding => YOR125C_subunit  (mitochondrion)

9533. YOR130C folding into m
   YOR130C_peptide => YOR130C_folding  (mitochondrion)

9534. YOR130C Misfolding
   YOR130C_folding => YOR130C_misfolding  (mitochondrion)

9535. YOR130C Misfolding
   YOR130C_misfolding => YOR130C_subunit  (mitochondrion)

9536. YOR136W folding into m
   YOR136W_peptide => YOR136W_folding  (mitochondrion)

9537. YOR136W Misfolding
   YOR136W_folding => YOR136W_misfolding  (mitochondrion)

9538. YOR136W Misfolding
   YOR136W_misfolding => YOR136W_subunit  (mitochondrion)

9539. YOR142W folding into m
   YOR142W_peptide => YOR142W_folding  (mitochondrion)

9540. YOR142W Misfolding
   YOR142W_folding => YOR142W_misfolding  (mitochondrion)

9541. YOR142W Misfolding
   YOR142W_misfolding => YOR142W_subunit  (mitochondrion)

9542. YOR149C_GPI_the luminal part of the protein is attached to a GPI anchor via a phosphoethanolaminethe luminal part of the protein is attached to a GPI anchor via a phosphoethanolamine_GPIR_complex
   6-O-2-O-((2-aminoethyl)phosphoryl)-alpha-D-mannosyl-(1-2)-{alpha-D-mannosyl-2-O-((2-aminoethyl)phosphoryl)-(1-2)-alpha-D-mannosyl-(1-6)-2-O-((2-aminoethyl)phosphoryl)-alpha-D-mannosyl-(1-4)-alpha-D-glucosaminyl}-O-acyl-1-phosphatidyl-1D-myo-inositol + YOR149C => H2O + YOR149C_GPI_G1  (endoplasmic reticulum)

9543. YOR149C_GPI_removal of the unsaturated acyl chain at the sn-2 position of diacylglycerol to form lyso-GPI_Per1p
   H2O + YOR149C_GPI_G2 => oleate + YOR149C_GPI_G3  (endoplasmic reticulum)

9544. YOR149C_GPI_C26 saturated acyl chain is transferred to the sn-2 position_Gup1p
   hexacosanoyl-CoA + YOR149C_GPI_G3 => H+ + CoA + YOR149C_GPI_G4  (endoplasmic reticulum)

9545. YOR149C_degradation_misfolding_c
   YOR149C_misfolding => YOR149C_subunit  (cytoplasm)

9546. r_YOR149C_subunit_degradation
   643 H2O + 643 ATP + YOR149C_subunit => 643 H+ + 643 phosphate + 16 L-glutamate + 13 L-methionine + 12 L-alanine + 16 L-glutamine + 643 ADP + 16 L-aspartate + 22 L-glycine + 15 L-arginine + 30 L-asparagine + 36 L-serine + 5 L-cysteine + 16 L-histidine + 41 L-isoleucine + 24 L-proline + 34 L-threonine + 9 L-tryptophan + 20 L-tyrosine + 77 L-leucine + 26 L-lysine + 39 L-phenylalanine + 29 L-valine  (cytoplasm)

9547. YOR149C GPI G6 M8 GLNG Golgi N linked glycosylation I sec ManI complex
   6 H2O + YOR149C_GPI_G6_M8 => 6 D-mannose + YOR149C_GPI_G6_M8_M5  (Golgi)

9548. YOR149C GPI G6 M8 GLNG Golgi N linked glycosylation II sec ManII complex
   2 H2O + YOR149C_GPI_G6_M8_M5 => 2 D-mannose + YOR149C_GPI_G6_M8_M3  (Golgi)

9549. YOR149C GPI G6 M8 GLNG Golgi N linked glycosylation III sec GnTI complex
   2 UDP-N-acetyl-alpha-D-glucosamine + YOR149C_GPI_G6_M8_M3 => 2 H+ + 2 UDP + YOR149C_GPI_G6_M8_GNG_M3GNA3  (Golgi)

9550. YOR149C GPI G6 M8 GLNG Golgi N linked glycosylation II sec GnTII complex
   2 UDP-N-acetyl-alpha-D-glucosamine + YOR149C_GPI_G6_M8_GNG_M3GNA3 => 2 H+ + 2 UDP + YOR149C_GPI_G6_M8_GNG_M3GNA4  (Golgi)

9551. YOR149C GPI G6 M8 GLNG Golgi N linked glycosylation II sec GalT complex
   4 UDP-D-galactose + YOR149C_GPI_G6_M8_GNG_M3GNA4 => 4 UDP + YOR149C_GPI_G6_M8_GNG_M3GNA4G2  (Golgi)

9552. YOR149C GPI G6 M8 GLNG Golgi N linked glycosylation II sec SiaT complex
   4 CMP-N-acetylneuraminate + YOR149C_GPI_G6_M8_GNG_M3GNA4G2 => 4 CMP + YOR149C_GPI_G6_M8_GNG_M3GNA4G2S2  (Golgi)

9553. YOR149C_GPI_G6_M8_GNG_M3GNA4G2S2 Mature
   YOR149C_GPI_G6_M8_GNG_M3GNA4G2S2 => YOR149C_GPI_G6_M8_GNG_M3GNA4G2S2_mature  (Golgi)

9554. YOR161C_degradation_misfolding_c
   YOR161C_misfolding => YOR161C_subunit  (cytoplasm)

9555. r_YOR161C_subunit_degradation
   700 H2O + 700 ATP + YOR161C_subunit => 700 H+ + 700 phosphate + 12 L-glutamate + 18 L-methionine + 47 L-alanine + 15 L-glutamine + 700 ADP + 19 L-aspartate + 39 L-glycine + 21 L-arginine + 27 L-asparagine + 45 L-serine + 12 L-cysteine + 10 L-histidine + 41 L-isoleucine + 25 L-proline + 25 L-threonine + 11 L-tryptophan + 30 L-tyrosine + 46 L-leucine + 16 L-lysine + 43 L-phenylalanine + 38 L-valine  (cytoplasm)

9556. YOR161C M8 GLNG Golgi N linked glycosylation I sec ManI complex
   3 H2O + YOR161C_M8 => 3 D-mannose + YOR161C_M8_M5  (Golgi)

9557. YOR161C M8 GLNG Golgi N linked glycosylation II sec ManII complex
   H2O + YOR161C_M8_M5 => D-mannose + YOR161C_M8_M3  (Golgi)

9558. YOR161C M8 GLNG Golgi N linked glycosylation III sec GnTI complex
   UDP-N-acetyl-alpha-D-glucosamine + YOR161C_M8_M3 => H+ + UDP + YOR161C_M8_GNG_M3GNA3  (Golgi)

9559. YOR161C M8 GLNG Golgi N linked glycosylation II sec GnTII complex
   UDP-N-acetyl-alpha-D-glucosamine + YOR161C_M8_GNG_M3GNA3 => H+ + UDP + YOR161C_M8_GNG_M3GNA4  (Golgi)

9560. YOR161C M8 GLNG Golgi N linked glycosylation II sec GalT complex
   2 UDP-D-galactose + YOR161C_M8_GNG_M3GNA4 => 2 UDP + YOR161C_M8_GNG_M3GNA4G2  (Golgi)

9561. YOR161C M8 GLNG Golgi N linked glycosylation II sec SiaT complex
   2 CMP-N-acetylneuraminate + YOR161C_M8_GNG_M3GNA4G2 => 2 CMP + YOR161C_M8_GNG_M3GNA4G2S2  (Golgi)

9562. YOR161C_M8_GNG_M3GNA4G2S2 Mature
   YOR161C_M8_GNG_M3GNA4G2S2 => YOR161C_M8_GNG_M3GNA4G2S2_mature  (Golgi)

9563. YOR171C ERAD misfold sec Kar2p complex
   16 H2O + 16 ATP + YOR171C => 16 H+ + 16 phosphate + 16 ADP + YOR171C_misf  (endoplasmic reticulum)

9564. YOR171C_ERAD2B
   YOR171C_misf => YOR171C_misf_G1  (endoplasmic reticulum)

9565. YOR171C_ER no real function3
   YOR171C_misf_G1 => YOR171C_misf_G2  (endoplasmic reticulum)

9566. YOR171C_ER no real function4
   YOR171C_misf_G2 => YOR171C_misf_G3  (endoplasmic reticulum)

9567. YOR171C_GPImisfoldII
   YOR171C_misf_G3 => YOR171C_misf_G4  (endoplasmic reticulum)

9568. YOR171C_Survaliancecplx formation of misfoled protein_Yos9p_Hrd3p_Hrd1p_Usa1p_Der1p
   YOR171C_misf_G4 => YOR171C_misf_G5  (endoplasmic reticulum)

9569. YOR171C_cycle_accumulation
   YOR171C_misf => YOR171C_misf2  (endoplasmic reticulum)

9570. YOR171C cycle accumulation sec acc kar2p complex
   160 H2O + 160 ATP + YOR171C_misf2 => 160 H+ + 160 phosphate + 160 ADP + YOR171C_misfolding_acc  (endoplasmic reticulum)